Aromatic Acid Breakdown in an organism or community that the file does not name
Subsystem of GCF_000160535.1 (canc1993/cheshire-gapfilling), a genome-scale metabolic model of an organism or community that the file does not name. It holds 3 reactions and 2 genes.
The model file names no subsystems; reactions are grouped by the subsystem or pathway that their identifiers have in BiGG, VMH, KEGG or MetaCyc, so a group may be only a fragment of its pathway.

1. HPA permease
   H+ [periplasm] + 3 Hydroxyphenylacetic acid [periplasm] -> H+ [cytosol] + 3 Hydroxyphenylacetic acid [cytosol]

2. HPA monooxygenase, EC 1.14.14.9
   H+ + NADH + O2 + 3 Hydroxyphenylacetic acid -> H2O + NAD+ + 3-4-Dihydroxyphenylacetate  (cytosol)
   Genes: WP_007173729.1

3. Phenylacetic acid transport via outer membrane porin
   Phenylacetic acid [extracellular space] <-> Phenylacetic acid [periplasm]
   Genes: WP_007175392.1

Genes: WP_007173729.1, WP_007175392.1